C_symbiosum (DriesClose/Validation-PaRMMoSaHN): (5Z)-dodecenoate biosynthesis II
Organism: an organism or community that the file does not name
56 reactions and 10 genes.

1. Dodecanoyl-[acyl-carrier protein]:malonyl-CoA C-acyltransferase(decarboxylating, oxoacyl- and enoyl-reducing) (rxn05324_c0), EC 1.3.1.9
   H+ + NADH + (2E)-Dodecenoyl-[acp] => NAD + Dodecanoyl-ACP  (cytosol)
   Genes: NOEMGP_04060 or NOEMGP_09950 or NOEMGP_10575 or NOEMGP_11080 or NOEMGP_14425 or NOEMGP_14435
   KEGG R04724; MetaNetX MNXR109080

2. dodecanoyl-[acyl-carrier-protein]:malonyl-[acyl-carrier-protein] C-acyltransferase (decarboxylating) (rxn05345_c0), EC 2.3.1.179, 2.3.1.41
   H+ + Dodecanoyl-ACP + Malonyl-acyl-carrierprotein- => CO2 + 3-oxotetradecanoyl-acp + ACP  (cytosol)
   Genes: NOEMGP_04060 or NOEMGP_04080 or NOEMGP_09950 or NOEMGP_10575 or NOEMGP_11080 or NOEMGP_14415 or NOEMGP_14435 or NOEMGP_14440
   KEGG R04726; MetaNetX MNXR109082

3. (3R)-3-Hydroxytetradecanoyl-[acyl-carrier-protein]:NADP+ oxidoreductase (rxn05342_c0), EC 2.3.1.85, 2.3.1.86
   NADP + HMA <=> H+ + NADPH + 3-oxotetradecanoyl-acp  (cytosol)
   Genes: NOEMGP_04060 or NOEMGP_09950 or NOEMGP_10575 or NOEMGP_11080 or NOEMGP_14435
   KEGG R04566; MetaNetX MNXR94944

4. (3R)-3-Hydroxybutanoyl-[acyl-carrier-protein] hydro-lyase (rxn05329_c0), EC 4.2.1.59, 4.2.1.58, 4.2.1.60, 4.2.1.61
   (R)-3-Hydroxybutanoyl-[acyl-carrier protein] => H2O + But-2-enoyl-[acyl-carrier protein]  (cytosol)
   Genes: NOEMGP_14450
   KEGG R04428; MetaNetX MNXR94886

5. Butyryl-[acyl-carrier protein]:malonyl-CoA C-acyltransferase(decarboxylating, oxoacyl- and enoyl-reducing) (rxn05322_c0), EC 1.3.1.9
   H+ + NADH + But-2-enoyl-[acyl-carrier protein] => NAD + Butyryl-ACP  (cytosol)
   Genes: NOEMGP_04060 or NOEMGP_09950 or NOEMGP_10575 or NOEMGP_11080 or NOEMGP_14425 or NOEMGP_14435
   KEGG R04429; MetaNetX MNXR108883

6. butyryl-[acyl-carrier protein]:malonyl-[acyl-carrier-protein] C-acyltransferase (decarboxylating) (rxn05346_c0), EC 2.3.1.179, 2.3.1.41
   H+ + Butyryl-ACP + Malonyl-acyl-carrierprotein- => CO2 + 3-Oxohexanoyl-[acp] + ACP  (cytosol)
   Genes: NOEMGP_04060 or NOEMGP_04080 or NOEMGP_09950 or NOEMGP_10575 or NOEMGP_11080 or NOEMGP_14415 or NOEMGP_14435 or NOEMGP_14440
   KEGG R04952; MetaNetX MNXR109245

7. (3R)-3-Hydroxyhexanoyl-[acyl-carrier-protein]:NADP+ oxidoreductase (rxn05337_c0), EC 2.3.1.85, 2.3.1.86
   NADP + D-3-Hydroxyhexanoyl-[acp] <=> H+ + NADPH + 3-Oxohexanoyl-[acp]  (cytosol)
   Genes: NOEMGP_04060 or NOEMGP_09950 or NOEMGP_10575 or NOEMGP_11080 or NOEMGP_14435
   KEGG R04953; MetaNetX MNXR94952

8. 3-hydroxyacyl-[acyl-carrier-protein] dehydratase (n-C4:0) (rxn07981_c0), EC 4.2.1.59, 4.2.1.58, 4.2.1.60, 4.2.1.61
   (R)-3-Hydroxyacyl-[acyl-carrier protein] <=> H2O + But-2-enoyl-[acyl-carrier protein]  (cytosol)
   Genes: NOEMGP_14450

9. (3R)-3-Hydroxybutanoyl-[acyl-carrier-protein] hydro-lyase (rxn05330_c0), EC 2.3.1.85, 2.3.1.86
   D-3-Hydroxyhexanoyl-[acp] <=> H2O + (2E)-Hexenoyl-[acp]  (cytosol)
   Genes: NOEMGP_04060 or NOEMGP_09950 or NOEMGP_10575 or NOEMGP_11080 or NOEMGP_14435 or NOEMGP_14450
   KEGG R04954; MetaNetX MNXR94887

10. Hexanoyl-[acyl-carrier protein]:malonyl-CoA C-acyltransferase(decarboxylating, oxoacyl- and enoyl-reducing) (rxn05326_c0), EC 1.3.1.9
   H+ + NADH + (2E)-Hexenoyl-[acp] => NAD + Hexanoyl-ACP  (cytosol)
   Genes: NOEMGP_04060 or NOEMGP_09950 or NOEMGP_10575 or NOEMGP_11080 or NOEMGP_14425 or NOEMGP_14435
   KEGG R04955; MetaNetX MNXR109246

11. hexanoyl-[acyl-carrier protein]:malonyl-[acyl-carrier-protein] C-acyltransferase (decarboxylating) (rxn05350_c0), EC 2.3.1.179, 2.3.1.41
   H+ + Hexanoyl-ACP + Malonyl-acyl-carrierprotein- => CO2 + 3-oxooctanoyl-acp + ACP  (cytosol)
   Genes: NOEMGP_04060 or NOEMGP_04080 or NOEMGP_09950 or NOEMGP_10575 or NOEMGP_11080 or NOEMGP_14415 or NOEMGP_14435 or NOEMGP_14440
   KEGG R04957; MetaNetX MNXR109248

12. (3R)-3-Hydroxyoctanoyl-[acyl-carrier-protein]:NADP+ oxidoreductase (rxn05341_c0), EC 2.3.1.85, 2.3.1.86
   NADP + (R)-3-Hydroxyoctanoyl-[acyl-carrier protein] <=> H+ + NADPH + 3-oxooctanoyl-acp  (cytosol)
   Genes: NOEMGP_04060 or NOEMGP_09950 or NOEMGP_10575 or NOEMGP_11080 or NOEMGP_14435
   KEGG R04536; MetaNetX MNXR94953

13. (3R)-3-Hydroxypalmitoyl-[acyl-carrier-protein] hydro-lyase (rxn05332_c0), EC 2.3.1.85, 2.3.1.86
   R-3-hydroxypalmitoyl-acyl-carrierprotein- <=> H2O + (2E)-Hexadecenoyl-[acp]  (cytosol)
   Genes: NOEMGP_04060 or NOEMGP_09950 or NOEMGP_10575 or NOEMGP_11080 or NOEMGP_14435 or NOEMGP_14450
   KEGG R04544; MetaNetX MNXR94881

14. Hexadecanoyl-[acyl-carrier protein]:malonyl-CoA C-acyltransferase(decarboxylating, oxoacyl- and enoyl-reducing) (rxn05328_c0), EC 1.3.1.9
   H+ + NADH + (2E)-Hexadecenoyl-[acp] => NAD + hexadecanoyl-acp  (cytosol)
   Genes: NOEMGP_04060 or NOEMGP_09950 or NOEMGP_10575 or NOEMGP_11080 or NOEMGP_14425 or NOEMGP_14435
   KEGG R04969; MetaNetX MNXR109258

15. trans hexadecenoyl-[acp] reductase (rxn08392_c0), EC 1.3.1.9
   H+ + NADH + (2E)-Hexadecenoyl-[acp] => NAD + Palmitoyl-ACP  (cytosol)
   Genes: NOEMGP_14425

16. 3-oxoacyl-[acyl-carrier-protein] synthase (n-C18:0) (rxn08001_c0), EC 2.3.1.179, 2.3.1.41
   H+ + Malonyl-acyl-carrierprotein- + Palmitoyl-ACP => CO2 + ACP + 3-Oxooctadecanoyl-[acyl-carrier protein]  (cytosol)
   Genes: NOEMGP_14440

17. 3-oxoacyl-[acyl-carrier-protein] reductase (n-C18:0) (rxn07992_c0), EC 1.1.1.100
   H+ + NADPH + 3-Oxooctadecanoyl-[acyl-carrier protein] <=> NADP + R-3-Hydroxyoctadecanoyl-acyl-carrierprotein-  (cytosol)
   Genes: NOEMGP_04060

18. 3-hydroxyacyl-[acyl-carrier-protein] dehydratase (n-C18:0) (rxn07979_c0), EC 4.2.1.59, 4.2.1.58, 4.2.1.60, 4.2.1.61
   R-3-Hydroxyoctadecanoyl-acyl-carrierprotein- => H2O + trans-octadec-2-enoyl-[acyl-carrier protein]  (cytosol)
   Genes: NOEMGP_14450
   KEGG R07764; MetaNetX MNXR94883

19. (3R)-3-Hydroxybutanoyl-[acyl-carrier-protein] hydro-lyase (rxn05334_c0), EC 2.3.1.85, 2.3.1.86
   (R)-3-Hydroxyoctanoyl-[acyl-carrier protein] => H2O + (2E)-Octenoyl-[acp]  (cytosol)
   Genes: NOEMGP_04060 or NOEMGP_09950 or NOEMGP_10575 or NOEMGP_11080 or NOEMGP_14435 or NOEMGP_14450
   KEGG R04537; MetaNetX MNXR94888

20. Octanoyl-[acyl-carrier protein]:malonyl-CoA C-acyltransferase(decarboxylating, oxoacyl- and enoyl-reducing) (rxn05325_c0), EC 1.3.1.9
   H+ + NADH + (2E)-Octenoyl-[acp] => NAD + Octanoyl-ACP  (cytosol)
   Genes: NOEMGP_04060 or NOEMGP_09950 or NOEMGP_10575 or NOEMGP_11080 or NOEMGP_14425 or NOEMGP_14435
   KEGG R04958; MetaNetX MNXR109249

21. Octanoyl-[acyl-carrier protein]:malonyl-[acyl-carrier-protein] C-acyltransferase (decarboxylating) (rxn05343_c0), EC 2.3.1.179, 2.3.1.41
   H+ + Octanoyl-ACP + Malonyl-acyl-carrierprotein- => CO2 + 3-oxodecanoyl-acp + ACP  (cytosol)
   Genes: NOEMGP_04060 or NOEMGP_04080 or NOEMGP_09950 or NOEMGP_10575 or NOEMGP_11080 or NOEMGP_14415 or NOEMGP_14435 or NOEMGP_14440
   KEGG R04960; MetaNetX MNXR109251

22. (3R)-3-Hydroxydecanoyl-[acyl-carrier-protein]:NADP+ oxidoreductase (rxn05338_c0), EC 2.3.1.85, 2.3.1.86
   H+ + NADPH + 3-oxodecanoyl-acp => NADP + (R)-3-Hydroxydecanoyl-[acyl-carrier protein]  (cytosol)
   Genes: NOEMGP_04060 or NOEMGP_09950 or NOEMGP_10575 or NOEMGP_11080 or NOEMGP_14435
   KEGG R04534; MetaNetX MNXR94941

23. (3R)-3-Hydroxybutanoyl-[acyl-carrier-protein] hydro-lyase (rxn05333_c0), EC 2.3.1.85, 2.3.1.86
   (R)-3-Hydroxydecanoyl-[acyl-carrier protein] <=> H2O + (2E)-Decenoyl-[acp]  (cytosol)
   Genes: NOEMGP_04060 or NOEMGP_09950 or NOEMGP_10575 or NOEMGP_11080 or NOEMGP_14435 or NOEMGP_14450
   KEGG R04535; MetaNetX MNXR94876

24. Decanoyl-[acyl-carrier protein]:malonyl-CoA C-acyltransferase(decarboxylating, oxoacyl- and enoyl-reducing) (rxn05327_c0), EC 1.3.1.9
   H+ + NADH + (2E)-Decenoyl-[acp] => NAD + Decanoyl-ACP  (cytosol)
   Genes: NOEMGP_04060 or NOEMGP_09950 or NOEMGP_10575 or NOEMGP_11080 or NOEMGP_14425 or NOEMGP_14435
   KEGG R04961; MetaNetX MNXR109252

25. Decanoyl-[acyl-carrier protein]:malonyl-[acyl-carrier-protein] C-acyltransferase (decarboxylating) (rxn05348_c0), EC 2.3.1.179, 2.3.1.41
   H+ + Decanoyl-ACP + Malonyl-acyl-carrierprotein- => CO2 + 3-oxododecanoyl-acp + ACP  (cytosol)
   Genes: NOEMGP_04060 or NOEMGP_04080 or NOEMGP_09950 or NOEMGP_10575 or NOEMGP_11080 or NOEMGP_14415 or NOEMGP_14435 or NOEMGP_14440
   KEGG R04963; MetaNetX MNXR109254

26. (3R)-3-Hydroxydodecanoyl-[acyl-carrier-protein]:NADP+ oxidoreductase (rxn05340_c0), EC 2.3.1.85, 2.3.1.86
   NADP + D-3-Hydroxydodecanoyl-[acp] <=> H+ + NADPH + 3-oxododecanoyl-acp  (cytosol)
   Genes: NOEMGP_04060 or NOEMGP_09950 or NOEMGP_10575 or NOEMGP_11080 or NOEMGP_14435
   KEGG R04964; MetaNetX MNXR94942

27. (3R)-3-Hydroxypalmitoyl-[acyl-carrier-protein] hydro-lyase (rxn05335_c0), EC 2.3.1.85, 2.3.1.86
   HMA <=> H2O + (2E)-Tetradecenoyl-[acp]  (cytosol)
   Genes: NOEMGP_04060 or NOEMGP_09950 or NOEMGP_10575 or NOEMGP_11080 or NOEMGP_14435 or NOEMGP_14450
   KEGG R04568; MetaNetX MNXR94879

28. Tetradecanoyl-[acyl-carrier protein]:malonyl-CoA C-acyltransferase(decarboxylating, oxoacyl- and enoyl-reducing) (rxn05323_c0), EC 1.3.1.9
   H+ + NADH + (2E)-Tetradecenoyl-[acp] => NAD + Myristoyl-ACP  (cytosol)
   Genes: NOEMGP_04060 or NOEMGP_09950 or NOEMGP_10575 or NOEMGP_11080 or NOEMGP_14425 or NOEMGP_14435
   KEGG R04966; MetaNetX MNXR109255

29. Tetradecanoyl-[acyl-carrier protein]:malonyl-[acyl-carrier-protein] C-acyltransferase (decarboxylating) (rxn05344_c0), EC 2.3.1.179, 2.3.1.41
   H+ + Myristoyl-ACP + Malonyl-acyl-carrierprotein- => CO2 + 3-oxohexadecanoyl-acp + ACP  (cytosol)
   Genes: NOEMGP_04060 or NOEMGP_04080 or NOEMGP_09950 or NOEMGP_10575 or NOEMGP_11080 or NOEMGP_14415 or NOEMGP_14435 or NOEMGP_14440
   KEGG R04968; MetaNetX MNXR109257

30. (3R)-3-Hydroxypalmitoyl-[acyl-carrier-protein]:NADP+ oxidoreductase (rxn05336_c0), EC 2.3.1.85, 2.3.1.86
   NADP + R-3-hydroxypalmitoyl-acyl-carrierprotein- <=> H+ + NADPH + 3-oxohexadecanoyl-acp  (cytosol)
   Genes: NOEMGP_04060 or NOEMGP_09950 or NOEMGP_10575 or NOEMGP_11080 or NOEMGP_14435
   KEGG R04543; MetaNetX MNXR94946

31. (3R)-3-Hydroxybutanoyl-[acyl-carrier protein]:NADP+ oxidoreductase (rxn05339_c0), EC 2.3.1.85, 2.3.1.86
   NADP + (R)-3-Hydroxybutanoyl-[acyl-carrier protein] <=> H+ + NADPH + Acetoacetyl-ACP  (cytosol)
   Genes: NOEMGP_04060 or NOEMGP_09950 or NOEMGP_10575 or NOEMGP_11080 or NOEMGP_14435
   KEGG R04533; MetaNetX MNXR94951

32. Acyl-[acyl-carrier-protein]:malonyl-[acyl-carrier-protein] C-acyltransferase (decarboxylating) (rxn05347_c0), EC 2.3.1.179, 2.3.1.41
   H+ + Malonyl-acyl-carrierprotein- + Acetyl-ACP => CO2 + Acetoacetyl-ACP + ACP  (cytosol)
   Genes: NOEMGP_04060 or NOEMGP_04080 or NOEMGP_09950 or NOEMGP_10575 or NOEMGP_11080 or NOEMGP_14415 or NOEMGP_14435 or NOEMGP_14440
   KEGG R04355; MetaNetX MNXR100912

33. acyl-[acyl-carrier-protein]:NAD+ oxidoreductase (rxn05994_c0), EC 1.3.1.9
   H+ + NADH + trans-2,3-Dehydroacyl-[acyl-carrier protein] => NAD + Acyl-[acyl-carrier protein]  (cytosol)
   Genes: NOEMGP_14425
   KEGG R01403; MetaNetX MNXR106970

34. (3R)-3-Hydroxypalmitoyl-[acyl-carrier protein] hydro-lyase (rxn06698_c0), EC 4.2.1.59, 4.2.1.58, 4.2.1.60, 4.2.1.61
   R-3-hydroxypalmitoyl-acyl-carrierprotein- <=> H2O + 2-Hexadecenoyl-[acyl-carrier protein]  (cytosol)
   Genes: NOEMGP_14450

35. rxn07579 (rxn07579_c0), EC 1.3.1.9
   H+ + NADH + (2E)-Octadecenoyl-[acp] => NAD + Stearoyl-[acyl-carrier protein]  (cytosol)
   Genes: NOEMGP_14425
   KEGG R07765; MetaNetX MNXR111353

36. 3-oxoacyl-[acyl-carrier-protein] synthase (n-C12:1) (rxn07997_c0), EC 2.3.1.179, 2.3.1.41
   H+ + Malonyl-acyl-carrierprotein- + cis-dec-3-enoyl-[acyl-carrier protein] => CO2 + ACP + 3-oxo-cis-dodec-5-enoyl-[acyl-carrier protein]  (cytosol)
   Genes: NOEMGP_14440

37. 3-oxoacyl-[acyl-carrier-protein] reductase (n-C12:1) (rxn07987_c0), EC 1.1.1.100
   H+ + NADPH + 3-oxo-cis-dodec-5-enoyl-[acyl-carrier protein] <=> NADP + (R)-3-hydroxy-cis-dodec-5-enoyl-[acyl-carrier protein]  (cytosol)
   Genes: NOEMGP_04060

38. 3-hydroxyacyl-[acyl-carrier-protein] dehydratase (n-C12:1) (rxn07976_c0), EC 4.2.1.59, 4.2.1.58, 4.2.1.60, 4.2.1.61
   (R)-3-hydroxy-cis-dodec-5-enoyl-[acyl-carrier protein] => H2O + trans-3-cis-5-dodecenoyl-[acyl-carrier protein]  (cytosol)
   Genes: NOEMGP_14450

39. enoyl-[acyl-carrier-protein] reductase (NADH) (n-C12:1) (rxn08386_c0), EC 1.3.1.9
   H+ + NADH + trans-3-cis-5-dodecenoyl-[acyl-carrier protein] <=> NAD + cis-dodec-5-enoyl-[acyl-carrier protein]  (cytosol)
   Genes: NOEMGP_14425

40. 3-oxoacyl-[acyl-carrier-protein] synthase (n-C14:1) (rxn07998_c0), EC 2.3.1.179, 2.3.1.41
   H+ + Malonyl-acyl-carrierprotein- + cis-dodec-5-enoyl-[acyl-carrier protein] => CO2 + ACP + 3-oxo-cis-myristol-7-eoyl-[acyl-carrier protein]  (cytosol)
   Genes: NOEMGP_14440

41. 3-oxoacyl-[acyl-carrier-protein] reductase (n-C14:1) (rxn07989_c0), EC 1.1.1.100
   H+ + NADPH + 3-oxo-cis-myristol-7-eoyl-[acyl-carrier protein] <=> NADP + (R)-3-hydroxy-cis-myristol-7-eoyl-[acyl-carrier protein]  (cytosol)
   Genes: NOEMGP_04060

42. 3-hydroxyacyl-[acyl-carrier-protein] dehydratase (n-C14:1) (rxn07977_c0), EC 4.2.1.59, 4.2.1.58, 4.2.1.60, 4.2.1.61
   (R)-3-hydroxy-cis-myristol-7-eoyl-[acyl-carrier protein] => H2O + trans-3-cis-7-myristoleoyl-[acyl-carrier protein]  (cytosol)
   Genes: NOEMGP_14450

43. enoyl-[acyl-carrier-protein] reductase (NADH) (n-C14:1) (rxn08390_c0), EC 1.3.1.9
   H+ + NADH + trans-3-cis-7-myristoleoyl-[acyl-carrier protein] <=> NAD + Tetradecenoyl-ACP  (cytosol)
   Genes: NOEMGP_14425

44. 3-oxoacyl-[acyl-carrier-protein] synthase (n-C16:1) (rxn08000_c0), EC 2.3.1.179, 2.3.1.41
   H+ + Malonyl-acyl-carrierprotein- + Tetradecenoyl-ACP => CO2 + ACP + 3-oxo-cis-palm-9-eoyl-[acyl-carrier protein]  (cytosol)
   Genes: NOEMGP_14440

45. 3-oxoacyl-[acyl-carrier-protein] reductase (n-C16:1) (rxn07991_c0), EC 1.1.1.100
   H+ + NADPH + 3-oxo-cis-palm-9-eoyl-[acyl-carrier protein] <=> NADP + (R)-3-hydroxy-cis-palm-9-eoyl-[acyl-carrier protein]  (cytosol)
   Genes: NOEMGP_04060

46. 3-hydroxyacyl-[acyl-carrier-protein] dehydratase (n-C16:1) (rxn07978_c0), EC 4.2.1.59, 4.2.1.58, 4.2.1.60, 4.2.1.61
   (R)-3-hydroxy-cis-palm-9-eoyl-[acyl-carrier protein] => H2O + trans-3-cis-9-palmitoleoyl-[acyl-carrier protein]  (cytosol)
   Genes: NOEMGP_14450

47. enoyl-[acyl-carrier-protein] reductase (NADH) (n-C16:1) (rxn08394_c0), EC 1.3.1.9
   H+ + NADH + trans-3-cis-9-palmitoleoyl-[acyl-carrier protein] <=> NAD + Hexadecenoyl-ACP  (cytosol)
   Genes: NOEMGP_14425

48. 3-oxoacyl-[acyl-carrier-protein] synthase (n-C18:1) (rxn08002_c0), EC 2.3.1.179, 2.3.1.41
   H+ + Malonyl-acyl-carrierprotein- + Hexadecenoyl-ACP => CO2 + ACP + 3-oxo-cis-vacc-11-enoyl-[acyl-carrier protein]  (cytosol)
   Genes: NOEMGP_14440

49. 3-oxoacyl-[acyl-carrier-protein] reductase (n-C18:1) (rxn07993_c0), EC 1.1.1.100
   H+ + NADPH + 3-oxo-cis-vacc-11-enoyl-[acyl-carrier protein] <=> NADP + (R)-3-hydroxy-cis-vacc-11-enoyl-[acyl-carrier protein]  (cytosol)
   Genes: NOEMGP_04060

50. 3-hydroxyacyl-[acyl-carrier-protein] dehydratase (n-C18:1) (rxn07980_c0), EC 4.2.1.59, 4.2.1.58, 4.2.1.60, 4.2.1.61
   (R)-3-hydroxy-cis-vacc-11-enoyl-[acyl-carrier protein] => H2O + trans-3-cis-11-vacceoyl-[acyl-carrier protein]  (cytosol)
   Genes: NOEMGP_14450

51. enoyl-[acyl-carrier-protein] reductase (NADH) (n-C18:1) (rxn08398_c0), EC 1.3.1.9
   H+ + NADH + trans-3-cis-11-vacceoyl-[acyl-carrier protein] <=> NAD + Octadecenoyl-ACP  (cytosol)
   Genes: NOEMGP_14425

52. b-ketoacyl synthetase (Iso-C14:0) (rxn13667_c0), EC 2.3.1.179, 2.3.1.41
   12 H+ + 8 NADPH + 4 Malonyl-acyl-carrierprotein- + Iso-C6:0 ACP => 4 H2O + 4 CO2 + 8 NADP + 4 ACP + Iso-C14:0 ACP  (cytosol)
   Genes: NOEMGP_14440

53. b-ketoacyl synthetase (Iso-C15:0) (rxn13668_c0), EC 2.3.1.179, 2.3.1.41
   12 H+ + 8 NADPH + 4 Malonyl-acyl-carrierprotein- + Iso-C7:0 ACP => 4 H2O + 4 CO2 + 8 NADP + 4 ACP + iso-C15:0 ACP  (cytosol)
   Genes: NOEMGP_14440

54. b-ketoacyl synthetase (C15:0) (rxn13669_c0), EC 2.3.1.179, 2.3.1.41
   15 H+ + 10 NADPH + 5 Malonyl-acyl-carrierprotein- + Fatty Acid (n-C5:0 ACP) => 5 H2O + 5 CO2 + 10 NADP + 5 ACP + pentadecanoyl-ACP (n-C15:0ACP)  (cytosol)
   Genes: NOEMGP_14440

55. b-ketoacyl synthetase (Iso-C16:0) (rxn13671_c0), EC 2.3.1.179, 2.3.1.41
   15 H+ + 10 NADPH + 5 Malonyl-acyl-carrierprotein- + Iso-C6:0 ACP => 5 H2O + 5 CO2 + 10 NADP + 5 ACP + Iso-C16:0 ACP  (cytosol)
   Genes: NOEMGP_14440

56. b-ketoacyl synthetase (C17:0) (rxn13673_c0), EC 2.3.1.179, 2.3.1.41
   18 H+ + 12 NADPH + 6 Malonyl-acyl-carrierprotein- + Fatty Acid (n-C5:0 ACP) => 6 H2O + 6 CO2 + 12 NADP + 6 ACP + heptadecanoyl-ACP (n-C17:0ACP)  (cytosol)
   Genes: NOEMGP_14440